Model Exported from COBRA Toolbox (emilpaulitz/PCM): Inositol phosphate metabolism
Organism: Arabidopsis thaliana
4 reactions and 4 genes.

1. D-glyceraldehyde-3-phosphate aldose-ketose-isomerase, EC 5.3.1.1
   Glyceraldehyde 3-phosphate <=> Dihydroxyacetone phosphate  (chloroplast)
   Genes: HYC85_009552 or HYC85_029508

2. 1D-myo-inositol-3-phosphate lyase (isomerizing), EC 5.5.1.4
   D-Glucose 6-phosphate => 1D-myo-Inositol 3-phosphate  (chloroplast)

3. 1D-myo-inositol 3-phosphate phosphohydrolase, EC 3.1.3.25
   H2O, water + 1D-myo-Inositol 3-phosphate => Orthophosphate + 2 H+, proton + myo-Inositol  (chloroplast)
   Genes: IMPL1 or IMPL2
   Note: Imported from aragem model, gpr from Uniprot

4. ATP:1D-myo-inositol 3-phosphotransferase;, EC 2.7.1.64
   Adenosine 5-triphosphate + H+, proton + myo-Inositol => Adenosine 5-diphosphate + 1D-myo-Inositol 3-phosphate  (chloroplast)
   Genes: unknown gene
   Note: Evidence and GPR from Uniprot or BRENDA

Genes: HYC85_009552, HYC85_029508, IMPL1, IMPL2